A KEGG organism pathway
Organism: Helicobacter pylori 2017 (Prokaryotes > Bacteria > Campylobacterota > Helicobacter)
Projected from a reference pathway through KEGG orthologs, so not all of it need apply to this organism.
Only part of this genome's gene assignments is listed here.

## Reaction sequence 1 (genes listed for only part of it)
1) UDP-N-acetyl-alpha-D-glucosamine => UDP-3-O-(3-hydroxytetradecanoyl)-N-acetylglucosamine. (3R)-3-Hydroxytetradecanoyl-[acyl-carrier protein] + UDP-N-acetyl-alpha-D-glucosamine <=> Acyl-carrier protein + UDP-3-O-(3-hydroxytetradecanoyl)-N-acetylglucosamine (R04567, EC 2.3.1.129). Catalysed by UDP-N-acetylglucosamine acyltransferase: hp2017_1334.
2) UDP-3-O-(3-hydroxytetradecanoyl)-N-acetylglucosamine => UDP-3-O-(3-hydroxytetradecanoyl)-D-glucosamine. UDP-3-O-(3-hydroxytetradecanoyl)-N-acetylglucosamine + H2O <=> UDP-3-O-(3-hydroxytetradecanoyl)-D-glucosamine + Acetate (R04587, EC 3.5.1.108). Catalysed by UDP-3-O-[3-hydroxymyristoyl] N-acetylglucosamine deacetylase: lpxC (hp2017_0400).
3) UDP-3-O-(3-hydroxytetradecanoyl)-D-glucosamine => UDP-2,3-bis(3-hydroxytetradecanoyl)glucosamine. UDP-3-O-(3-hydroxytetradecanoyl)-D-glucosamine + (3R)-3-Hydroxytetradecanoyl-[acyl-carrier protein] <=> UDP-2,3-bis(3-hydroxytetradecanoyl)glucosamine + Acyl-carrier protein (R04550, EC 2.3.1.191). Catalysed by UDP-3-O-[3-hydroxymyristoyl] glucosamine N-acyltransferase: lpxD (hp2017_0200).
4) UDP-2,3-bis(3-hydroxytetradecanoyl)glucosamine => Lipid X. UDP-2,3-bis(3-hydroxytetradecanoyl)glucosamine + H2O <=> UMP + Lipid X (R04549, EC 3.6.1.54). Catalysed by UDP-2,3-diacylglucosamine hydrolase: hp2017_1012.
5) UDP-2,3-bis(3-hydroxytetradecanoyl)glucosamine + Lipid X => Lipid A disaccharide. UDP-2,3-bis(3-hydroxytetradecanoyl)glucosamine + Lipid X <=> UDP + Lipid A disaccharide (R04606, EC 2.4.1.182). Catalysed by lipid-A-disaccharide synthase: lpxB (hp2017_0846).
6) Lipid A disaccharide => 2,3,2'3'-Tetrakis(3-hydroxytetradecanoyl)-D-glucosaminyl-1,6-beta-D-glucosamine 1,4'-bisphosphate. ATP + Lipid A disaccharide <=> ADP + 2,3,2'3'-Tetrakis(3-hydroxytetradecanoyl)-D-glucosaminyl-1,6-beta-D-glucosamine 1,4'-bisphosphate (R04657, EC 2.7.1.130). Catalysed by tetraacyldisaccharide 4'-kinase: lpxK (hp2017_0336).
7) 2,3,2'3'-Tetrakis(3-hydroxytetradecanoyl)-D-glucosaminyl-1,6-beta-D-glucosamine 1,4'-bisphosphate => 3-Deoxy-D-manno-octulosonyl-lipid IV(A). 2,3,2'3'-Tetrakis(3-hydroxytetradecanoyl)-D-glucosaminyl-1,6-beta-D-glucosamine 1,4'-bisphosphate + CMP-3-deoxy-D-manno-octulosonate <=> 3-Deoxy-D-manno-octulosonyl-lipid IV(A) + CMP (R04658, EC 2.4.99.12). Catalysed by 3-deoxy-D-manno-octulosonic-acid transferase: waaA (hp2017_0941).
8) 3-Deoxy-D-manno-octulosonyl-lipid IV(A) => KDO2-lipid IVA. 3-Deoxy-D-manno-octulosonyl-lipid IV(A) + CMP-3-deoxy-D-manno-octulosonate <=> KDO2-lipid IVA + CMP (R05074, EC 2.4.99.13). Catalysed by 3-deoxy-D-manno-octulosonic-acid transferase: waaA.
9) KDO2-lipid IVA => Lauroyl-KDO2-lipid IV(A). Dodecanoyl-[acyl-carrier protein] + KDO2-lipid IVA <=> Lauroyl-KDO2-lipid IV(A) + Acyl-carrier protein (R05146, EC 2.3.1.241). Catalysed by Kdo2-lipid IVA lauroyltransferase/acyltransferase: waaM (hp2017_0287).
10) Lauroyl-KDO2-lipid IV(A) => KDO2-lipid A. Reaction R05075.

## Reaction sequence 2 (genes listed for only part of it)
1) H. pylori KDO2-lipid A => 1-Dephospho-KDO2-lipid A. H. pylori KDO2-lipid A + H2O <=> 1-Dephospho-KDO2-lipid A + Orthophosphate (R12201, EC 3.1.3.-). Catalysed by lipid A 1-phosphatase: hp2017_0023.
2) 1-Dephospho-KDO2-lipid A => 1-PEtN-KDO2-lipid A. Phosphatidylethanolamine + 1-Dephospho-KDO2-lipid A <=> Diacylglycerol + 1-PEtN-KDO2-lipid A (R12202, EC 2.7.8.43). Catalysed by lipid A ethanolaminephosphotransferase: hp2017_0024.
3) 1-PEtN-KDO2-lipid A => 1-PEtN-KDO-lipid A. 1-PEtN-KDO2-lipid A + H2O <=> 1-PEtN-KDO-lipid A + 3-Deoxy-D-manno-octulosonate (R12219, EC 3.2.1.144). Catalysed by 3-deoxy-D-manno-octulosonic acid-hydrolase: hp2017_0566.
4) 1-PEtN-KDO-lipid A => 4'-Dephosphorylated 1-PEtN-KDO-lipid A. 1-PEtN-KDO-lipid A + H2O <=> 4'-Dephosphorylated 1-PEtN-KDO-lipid A + Orthophosphate (R12203, EC 3.1.3.-). Catalysed by lipid A 4'-phosphatase: hp2017_1533.
5) 4'-Dephosphorylated 1-PEtN-KDO-lipid A => H. pylori KDO-lipid A. Reaction R12204.

## Further reactions
* KDO2-lipid A => KDO2-lipid A 1-(2-aminoethyl diphosphate). Phosphatidylethanolamine + KDO2-lipid A <=> Diacylglycerol + KDO2-lipid A 1-(2-aminoethyl diphosphate) (R11555, EC 2.7.8.43). Catalysed by lipid A ethanolaminephosphotransferase: hp2017_0024.
* KDO2-lipid A 1-(2-aminoethyl diphosphate) => KDO2-lipid A 1,4'-bis(2-aminoethyl diphosphate). Phosphatidylethanolamine + KDO2-lipid A 1-(2-aminoethyl diphosphate) <=> Diacylglycerol + KDO2-lipid A 1,4'-bis(2-aminoethyl diphosphate) (R11557, EC 2.7.8.43). Catalysed by lipid A ethanolaminephosphotransferase: hp2017_0024.
* Octadecanoyl-[acyl-carrier protein] + H. pylori KDO2-lipid IVA <=> Stearoyl-KDO2-lipid IVA + Acyl-carrier protein (R12193, EC 2.3.1.-). Catalysed by Kdo2-lipid IVA lauroyltransferase/acyltransferase: waaM.
* 3-Deoxy-D-manno-octulosonyl-lipid IV(A) + CMP-3-deoxy-D-manno-octulosonate <=> Di[3-deoxy-D-manno-octulosonyl]-lipid IV(A) + CMP (R06285, EC 2.4.99.13). Catalysed by 3-deoxy-D-manno-octulosonic-acid transferase: waaA.

## Other genes on the map
* waaC (hp2017_0286): Lipopolysaccharide heptosyltransferase I [K02841; EC 2.4.99.23]
* waaF (hp2017_1149): ADP-heptose--lipooligosaccharide heptosyltransferase II [K02843; EC 2.4.99.24]
* hp2017_0164: putative lipopolysaccharide biosynthesis protein [K03279; EC 2.4.1.58]
* hp2017_1353: lipopolysaccharide biosynthesis protein [K03279; EC 2.4.1.58]

Name of this pathway: Lipopolysaccharide biosynthesis - Helicobacter pylori 2017
KEGG pathway hpq00540
Class: Metabolism > Glycan biosynthesis and metabolism

Lipopolysaccharide (LPS) is the major component of the outer membrane of Gram-negative bacteria consisting of three domains: a hydrophobic anchor called lipid A, a non-repeating core oligosaccharide (OS) and a repetitive glycan polymer called O-antigen or O-polysaccharide (O-PS). The enzymes for the biosynthesis of lipid A are well conserved among Gram-negative bacterial species. The core OS connecting lipid A with O-antigen is divided into inner and outer parts. Five core types, K-12 and R1-R4, are identified in Escherichia coli, with the common inner part composed of Kdo (ketodeoxyoctulosonic acid) and Hep (heptose) residues and the outer part made of various sugar residues. O-antigen is the most variable part used for serotyping of pathogenic Escherichia coli, where about 170 types are known. All three domains are involved in toxicity, pathogenicity, antimicrobial resistance and other activities.
